EMBL GEMs Staphylococcus haemolyticus JCSC1435: Pyrimidine metabolism
Organism: Staphylococcus haemolyticus JCSC1435
3 reactions and 3 genes.
The model file names no subsystems; reactions are grouped by the subsystem or pathway that their identifiers have in BiGG, VMH, KEGG or MetaCyc, so a group may be only a fragment of its pathway.

- DCMP + H+ + H2O <-> DUMP + Ammonium in the cytosol. DCMP deaminase (EC 3.5.4.12), encoded by EQ029_RS06190 [WP_011275624_1].
- Cytosine + Alpha-D-Ribose 1-phosphate -> Cytidine + Phosphate in the cytosol. Pyrimidine-nucleoside phosphorylase (cytosine) (EC 2.4.2.2), encoded by WP_011275209.1.
- ITP + Uridine -> H+ + IDP + UMP in the cytosol. Uridine kinase (ITP:Uridine) (EC 2.7.1.48), encoded by udk [WP_011275606_1].